Fructose and mannose metabolism in Cutibacterium acnes PRP 38
Subsystem of AGORA2 Cutibacterium acnes PRP 38, a genome-scale metabolic model of Cutibacterium acnes PRP 38, version 2.01. It holds 17 reactions and 40 genes.

1. ATP:D-allose 6-phosphotransferase
   D-Allose + ATP <=> ADP + D-Allose 6-phosphate + H+  (cytosol)
   Genes: WP_002520522.1

2. D-Fructose 2-phosphate phosphatase
   beta-D-Fructose 2-phosphate + H2O <=> D-Fructose + H+ + phosphate  (cytosol)
   Genes: WP_032496928.1

3. Hexokinase (D-Fructose:ATP), EC 2.7.1.1, 2.7.1.4
   ATP + D-Fructose => ADP + D-Fructose 6-phosphate + H+  (cytosol)
   KEGG R00867; MetaNetX MNXR100614

4. ADP:D-fructose-6-phosphate 1-phosphotransferase
   ADP + D-Fructose 6-phosphate <=> AMP + D-Fructose 1,6-bisphosphate + H+  (cytosol)
   Genes: WP_002524055.1 or WP_002522831.1 or TICEST70_RS02040 or TICEST70_RS07425

5. Mannose-6-Phosphate Isomerase, EC 5.3.1.8
   D-Mannose 6-phosphate <=> D-Fructose 6-phosphate  (cytosol)
   Genes: (TICEST70_RS08845 or TICEST70_RS05500 or TICEST70_RS07470) or (WP_002520050.1 or WP_002522827.1)
   KEGG R01819; MetaNetX MNXR101382

6. Ketohexokinase, EC 2.7.1.3
   ATP + D-Fructose => ADP + D-Fructose 1-phosphate + H+  (cytosol)
   Genes: TICEST70_RS10050
   Rhea 18148; KEGG R00866; MetaNetX MNXR100936

7. D-Fructose 1-Phosphate D-Glyceraldehyde-3-Phosphate-Lyase, EC 4.1.2.13
   D-Fructose 1-phosphate <=> Dihydroxyacetone phosphate + D-Glyceraldehyde  (cytosol)
   Genes: TICEST70_RS09075
   Rhea 30854; KEGG R02568; MetaNetX MNXR99460

8. Triokinase, EC 2.7.1.28
   ATP + D-Glyceraldehyde => ADP + Glyceraldehyde 3-phosphate + H+  (cytosol)
   Genes: TICEST70_RS03685 or TICEST70_RS06450 or TICEST70_RS01925 or TICEST70_RS03385 or TICEST70_RS0110945 or TICEST70_RS0110900 or TICEST70_RS12720 or TICEST70_RS12365 or TICEST70_RS03650 or TICEST70_RS02600 or TICEST70_RS07755 or TICEST70_RS07315 or TICEST70_RS0111530 or TICEST70_RS06730
   KEGG R01059; MetaNetX MNXR104940

9. xylose isomerase, EC 5.3.1.5
   D-glucose <=> D-Fructose  (cytosol)
   Genes: TICEST70_RS08605 or WP_002516362.1
   MetaNetX MNXR93649

10. ATP:erythritol 4-phosphotransferase
   ATP + Erythritol <=> ADP + D-Erythritol 4-phosphate  (cytosol)
   Genes: WP_002522774.1 or TICEST70_RS07700

11. Fucokinase, EC 2.7.1.52
   ATP + L-fucose => ADP + L-Fucose 1-phosphate + H+  (cytosol)
   Genes: TICEST70_RS06850 or WP_002550552.1
   MetaNetX MNXR99595

12. mannose-1-phosphate guanylyltransferase, EC 2.7.7.13
   GTP + H+ + D-Mannose 1-phosphate => GDP-alpha-D-mannose(2-) + Diphosphate  (cytosol)
   Genes: (WP_002523570.1 or TICEST70_RS10525) or (TICEST70_RS10525 or WP_002523570.1)
   Rhea 15232; KEGG R00885; MetaNetX MNXR101375

13. mannitol:NAD+ 1-oxidoreductase
   D-Mannitol + NAD+ <=> H+ + D-Mannose + NADH  (cytosol)
   Genes: WP_002522793.1

14. Hexokinase (D-Mannose:ATP), EC 2.7.1.1, 2.7.1.7
   ATP + D-Mannose => ADP + H+ + D-Mannose 6-phosphate  (cytosol)
   Rhea 11031; KEGG R01326; MetaNetX MNXR95795

15. Phosphomannomutase, EC 5.4.2.8
   D-Mannose 1-phosphate <=> D-Mannose 6-phosphate  (cytosol)
   Genes: WP_002523548.1
   Rhea 11143; KEGG R01818; MetaNetX MNXR101729

16. D-Sorbitol Dehydrogenase (D-Fructose Producing), EC 1.1.1.14, 1.1.1.15
   NAD+ + D-glucitol => D-Fructose + H+ + NADH  (cytosol)
   Genes: TICEST70_RS03440
   KEGG R00875; MetaNetX MNXR104283

17. salicylaldehyde:NAD+ oxidoreductase
   H2O + NAD+ + Salicylaldehyde <=> 2 H+ + NADH + Salicylic acid, o-Hydroxybenzoic acid  (cytosol)
   Genes: TICEST70_RS06100 or WP_002523027.1